One subsystem of MGYG000316425.gff (ParkinsonLab/ChickenGIT_modeling), a genome-scale metabolic model of an organism or community that the file does not name: 3 reactions and 1 gene.
The model file names no subsystems; reactions are grouped by the subsystem or pathway that their identifiers have in BiGG, VMH, KEGG or MetaCyc, so a group may be only a fragment of its pathway.

- H2O [cytosol] + ATP [cytosol] + Cu2+ [cytosol] → ADP [cytosol] + Phosphate [cytosol] + H+ [cytosol] + Cu2+ [extracellular space]. Copper-transporting ATPase (EC 3.6.3.-, 3.6.3.4, 3.A.3.-.-), no gene assigned. MetaNetX MNXR96950.
- H2O [cytosol] + ATP [cytosol] + Zn2+ [cytosol] → ADP [cytosol] + Phosphate [cytosol] + H+ [cytosol] + Zn2+ [extracellular space]. Zn2+-exporting ATPase (EC 3.6.3.5, 7.2.2.j), encoded by MGYG000316425_29_2098_74. MetaNetX MNXR105277.
- H+ [cytosol] + 2 Cl- [extracellular space] ⇌ H+ [extracellular space] + 2 Cl- [cytosol]. Chloride/proton antiport, no gene assigned. MetaNetX MNXR96796.

Subsystem: Inorganic Ion Transport and Metabolism